A KEGG organism pathway
Organism: Pantoea anthophila (Prokaryotes > Bacteria > Enterobacteria > Pantoea)
Derived from the reference map by orthology, which does not show that the pathway is active here.
Only part of this genome's gene assignments is listed here. (part 2 of 2)

Reaction sequence 10
Step 5: Deamino-NAD+ => NAD+. ATP + Deamino-NAD+ + Ammonia <=> AMP + Diphosphate + NAD+ (R00189, EC 6.3.1.5). Catalysed by NAD+ synthase: nadE (OJ965_12860).

Reaction sequence 11
Step 1: L-Valine <=> 3-Methyl-2-oxobutanoic acid. L-Valine + 2-Oxoglutarate <=> 3-Methyl-2-oxobutanoic acid + L-Glutamate (R01214, EC 2.6.1.42). Catalysed by branched-chain amino acid aminotransferase: OJ965_03560.
Step 2: 3-Methyl-2-oxobutanoic acid => 2-Dehydropantoate. 5,10-Methylenetetrahydrofolate + 3-Methyl-2-oxobutanoic acid + H2O <=> Tetrahydrofolate + 2-Dehydropantoate (R01226, EC 2.1.2.11). Catalysed by 3-methyl-2-oxobutanoate hydroxymethyltransferase: panB (OJ965_17450).
Step 3: 2-Dehydropantoate => (R)-Pantoate. (R)-Pantoate + NADP+ <=> 2-Dehydropantoate + NADPH + H+ (R02472, EC 1.1.1.169). Catalysed by 2-dehydropantoate 2-reductase: OJ965_09285, panE (OJ965_16500).
Step 4: New starting compound: L-Aspartate => beta-Alanine. L-Aspartate <=> beta-Alanine + CO2 (R00489, EC 4.1.1.11). Catalysed by aspartate 1-decarboxylase: panD (OJ965_17460).
Step 5: (R)-Pantoate + beta-Alanine => Pantothenate. ATP + (R)-Pantoate + beta-Alanine <=> AMP + Diphosphate + Pantothenate (R02473, EC 6.3.2.1). Catalysed by pantoate--beta-alanine ligase: panC (OJ965_17455).

Reaction sequence 12
Step 1: Pantothenate => D-4'-Phosphopantothenate. ATP + Pantothenate <=> ADP + D-4'-Phosphopantothenate (R03018, EC 2.7.1.33). Catalysed by type I pantothenate kinase: coaA (OJ965_19845).
Step 2: D-4'-Phosphopantothenate => (R)-4'-Phosphopantothenoyl-L-cysteine. CTP + D-4'-Phosphopantothenate + L-Cysteine <=> CMP + Diphosphate + (R)-4'-Phosphopantothenoyl-L-cysteine (R04231, EC 6.3.2.5). Catalysed by phosphopantothenoylcysteine decarboxylase / phosphopantothenate---cysteine ligase: coaBC (OJ965_03130).
Step 3: (R)-4'-Phosphopantothenoyl-L-cysteine => Pantetheine 4'-phosphate. (R)-4'-Phosphopantothenoyl-L-cysteine <=> Pantetheine 4'-phosphate + CO2 (R03269, EC 4.1.1.36). Catalysed by phosphopantothenoylcysteine decarboxylase / phosphopantothenate---cysteine ligase: coaBC.
Step 4: Pantetheine 4'-phosphate => Dephospho-CoA. ATP + Pantetheine 4'-phosphate <=> Diphosphate + Dephospho-CoA (R03035, EC 2.7.7.3). Catalysed by pantetheine-phosphate adenylyltransferase: coaD (OJ965_03155).
Step 5: Dephospho-CoA => CoA. ATP + Dephospho-CoA <=> ADP + CoA (R00130, EC 2.7.1.24). Catalysed by dephospho-CoA kinase: coaE (OJ965_17660).

Reaction sequence 13
Step 1: Pimeloyl-[acyl-carrier protein] => 8-Amino-7-oxononanoate. Pimeloyl-[acyl-carrier protein] + L-Alanine <=> 8-Amino-7-oxononanoate + Acyl-carrier protein + CO2 (R10124, EC 2.3.1.47). Catalysed by 8-amino-7-oxononanoate synthase: bioF (OJ965_15400).
Step 2: New starting compound: Pimeloyl-CoA => 8-Amino-7-oxononanoate. Pimeloyl-CoA + L-Alanine <=> 8-Amino-7-oxononanoate + CoA + CO2 (R03210, EC 2.3.1.47). Catalysed by 8-amino-7-oxononanoate synthase: bioF.
Step 3: 8-Amino-7-oxononanoate => 7,8-Diaminononanoate. S-Adenosyl-L-methionine + 8-Amino-7-oxononanoate <=> S-Adenosyl-4-methylthio-2-oxobutanoate + 7,8-Diaminononanoate (R03231, EC 2.6.1.62). Catalysed by adenosylmethionine---8-amino-7-oxononanoate aminotransferase: bioA (OJ965_15410).
Step 4: 7,8-Diaminononanoate => Dethiobiotin. ATP + 7,8-Diaminononanoate + CO2 <=> ADP + Orthophosphate + Dethiobiotin (R03182, EC 6.3.3.3). Catalysed by dethiobiotin synthetase: bioD (OJ965_11625), bioD (OJ965_15390).
Step 5: Dethiobiotin => Biotin. Dethiobiotin + Sulfur donor + 2 S-Adenosyl-L-methionine + 2 e- + 2 H+ <=> Biotin + 2 L-Methionine + 2 5'-Deoxyadenosine (R01078, EC 2.8.1.6). Catalysed by biotin synthase: bioB (OJ965_15405).

Reaction sequence 14
Step 1: GTP => (8S)-3',8-Cyclo-7,8-dihydroguanosine 5'-triphosphate. GTP + S-Adenosyl-L-methionine + Reduced acceptor <=> (8S)-3',8-Cyclo-7,8-dihydroguanosine 5'-triphosphate + 5'-Deoxyadenosine + L-Methionine + Acceptor (R09394, EC 4.1.99.22). Catalysed by GTP 3',8-cyclase: moaA (OJ965_15370).
Step 2: (8S)-3',8-Cyclo-7,8-dihydroguanosine 5'-triphosphate => Precursor Z. (8S)-3',8-Cyclo-7,8-dihydroguanosine 5'-triphosphate + H2O <=> Precursor Z + Diphosphate (R11372, EC 4.6.1.17). Catalysed by cyclic pyranopterin monophosphate synthase: moaC (OJ965_15360).
Step 3: Precursor Z => Molybdopterin. Precursor Z + 2 Thiocarboxy-[sulfur-carrier protein] <=> Molybdopterin + 2 Sulfur-carrier protein (R09395, EC 2.8.1.12). Catalysed by molybdopterin synthase catalytic subunit: moaE (OJ965_15350).
Step 4: Molybdopterin => Adenylated molybdopterin. ATP + Molybdopterin <=> Diphosphate + Adenylated molybdopterin (R09726, EC 2.7.7.75). Catalysed by molybdopterin adenylyltransferase: moaB (OJ965_15365); molybdopterin adenylyltransferase: mog (OJ965_17970).
Step 5: Adenylated molybdopterin => Molybdoenzyme molybdenum cofactor. Adenylated molybdopterin + Molybdate <=> Molybdoenzyme molybdenum cofactor + AMP + H2O (R09735, EC 2.10.1.1). Catalysed by molybdopterin molybdotransferase: moeA (OJ965_14980).

Reaction sequence 15
Step 1: IMP => N6-(1,2-Dicarboxyethyl)-AMP. GTP + IMP + L-Aspartate <=> GDP + Orthophosphate + N6-(1,2-Dicarboxyethyl)-AMP (R01135, EC 6.3.4.4). Catalysed by adenylosuccinate synthase: OJ965_05160.
Step 2: N6-(1,2-Dicarboxyethyl)-AMP => AMP. N6-(1,2-Dicarboxyethyl)-AMP <=> Fumarate + AMP (R01083, EC 4.3.2.2). Catalysed by adenylosuccinate lyase: purB (OJ965_13740).
Step 3: AMP => ADP. ATP + AMP <=> 2 ADP (R00127, EC 2.7.4.3). Catalysed by adenylate kinase: adk (OJ965_16230).
Step 4: ADP => ATP. ATP + NDP <=> ADP + Nucleoside triphosphate (R00331, EC 2.7.4.6). Catalysed by nucleoside-diphosphate kinase: ndk.

Reaction sequence 16
Step 1: Octanoyl-[acp] => [Lipoyl-carrier protein E2]-N6-octanoyl-L-lysine. Octanoyl-[acp] + Lipoyl-carrier protein E2 <=> [Lipoyl-carrier protein E2]-N6-octanoyl-L-lysine + Acyl-carrier protein (R12427, EC 2.3.1.181). Catalysed by lipoyl(octanoyl) transferase: lipB (OJ965_15915).
Step 2: [Lipoyl-carrier protein E2]-N6-octanoyl-L-lysine => Enzyme N6-(dihydrolipoyl)lysine. [Lipoyl-carrier protein E2]-N6-octanoyl-L-lysine + [Fe-S] cluster scaffold protein carrying a [4Fe-4S]2+ cluster + 2 S-Adenosyl-L-methionine + 2 Reduced [2Fe-2S] ferredoxin + 8 H+ <=> Enzyme N6-(dihydrolipoyl)lysine + [Fe-S] cluster scaffold protein + 2 Hydrogen sulfide + 4 Fe2+ + 2 L-Methionine + 2 5'-Deoxyadenosine + 2 Oxidized [2Fe-2S] ferredoxin (R12423, EC 2.8.1.8). Catalysed by lipoyl synthase: lipA (OJ965_15920).
Step 3: From the substrate of step 1: Octanoyl-[acp] => [Glycine cleavage system H]-N6-octanoyl-L-lysine. Octanoyl-[acp] + Glycine cleavage system H <=> [Glycine cleavage system H]-N6-octanoyl-L-lysine + Acyl-carrier protein (R12428, EC 2.3.1.181). Catalysed by lipoyl(octanoyl) transferase: lipB.
Step 4: [Glycine cleavage system H]-N6-octanoyl-L-lysine => Dihydrolipoylprotein. [Glycine cleavage system H]-N6-octanoyl-L-lysine + [Fe-S] cluster scaffold protein carrying a [4Fe-4S]2+ cluster + 2 S-Adenosyl-L-methionine + 2 Reduced [2Fe-2S] ferredoxin + 8 H+ <=> Dihydrolipoylprotein + [Fe-S] cluster scaffold protein + 2 Hydrogen sulfide + 4 Fe2+ + 2 L-Methionine + 2 5'-Deoxyadenosine + 2 Oxidized [2Fe-2S] ferredoxin (R12424, EC 2.8.1.8). Catalysed by lipoyl synthase: lipA.

Reaction sequence 17
Step 1: L-Glutamate => gamma-L-Glutamyl-L-cysteine. ATP + L-Glutamate + L-Cysteine <=> ADP + Orthophosphate + gamma-L-Glutamyl-L-cysteine (R00894, EC 6.3.2.2). Catalysed by glutamate---cysteine ligase: gshA (OJ965_06785).
Step 2: gamma-L-Glutamyl-L-cysteine => Glutathione. ATP + gamma-L-Glutamyl-L-cysteine + Glycine <=> ADP + Orthophosphate + Glutathione (R00497, EC 6.3.2.3). Catalysed by glutathione synthase: gshB (OJ965_06075).

Reaction sequence 18 (genes listed for only part of it)
Step 1: Sulfur-carrier protein => Adenylyl-[sulfur-carrier protein]. Reaction R07459.
Step 2: Adenylyl-[sulfur-carrier protein] => Thiocarboxy-[sulfur-carrier protein]. [Enzyme]-S-sulfanylcysteine + Adenylyl-[sulfur-carrier protein] + Reduced acceptor <=> AMP + Thiocarboxy-[sulfur-carrier protein] + [Enzyme]-cysteine + Acceptor (R07461, EC 2.8.1.4). Catalysed by tRNA uracil 4-sulfurtransferase: thiI (OJ965_16510).
Step 3: New starting compound: Glycine => Iminoglycine. Glycine + Oxygen <=> Iminoglycine + Hydrogen peroxide (R07463, EC 1.4.3.19). Catalysed by glycine oxidase: OJ965_01990.
Step 4: 1-Deoxy-D-xylulose 5-phosphate + Iminoglycine + Thiocarboxy-[sulfur-carrier protein] => 2-[(2R,5Z)-2-Carboxy-4-methylthiazol-5(2H)-ylidene]ethyl phosphate. 1-Deoxy-D-xylulose 5-phosphate + Iminoglycine + Thiocarboxy-[sulfur-carrier protein] <=> 2-[(2R,5Z)-2-Carboxy-4-methylthiazol-5(2H)-ylidene]ethyl phosphate + Sulfur-carrier protein + 2 H2O (R10247, EC 2.8.1.10). Catalysed by thiazole synthase: OJ965_01980.
Step 5: 2-[(2R,5Z)-2-Carboxy-4-methylthiazol-5(2H)-ylidene]ethyl phosphate => 2-(2-Carboxy-4-methylthiazol-5-yl)ethyl phosphate. Reaction R09977.
Step 6: New starting compound: Aminoimidazole ribotide => 4-Amino-2-methyl-5-(phosphooxymethyl)pyrimidine. Aminoimidazole ribotide + S-Adenosyl-L-methionine <=> 4-Amino-2-methyl-5-(phosphooxymethyl)pyrimidine + 5'-Deoxyadenosine + L-Methionine + Formate + CO (R03472, EC 4.1.99.17). Catalysed by phosphomethylpyrimidine synthase: thiC (OJ965_19760).
Step 7: 4-Amino-2-methyl-5-(phosphooxymethyl)pyrimidine => 4-Amino-5-hydroxymethyl-2-methylpyrimidine diphosphate. ATP + 4-Amino-2-methyl-5-(phosphooxymethyl)pyrimidine <=> ADP + 4-Amino-5-hydroxymethyl-2-methylpyrimidine diphosphate (R04509, EC 2.7.4.7). Catalysed by hydroxymethylpyrimidine/phosphomethylpyrimidine kinase: thiD (OJ965_08895).
Step 8: 4-Amino-5-hydroxymethyl-2-methylpyrimidine diphosphate + 2-(2-Carboxy-4-methylthiazol-5-yl)ethyl phosphate => Thiamin monophosphate. 4-Amino-5-hydroxymethyl-2-methylpyrimidine diphosphate + 2-(2-Carboxy-4-methylthiazol-5-yl)ethyl phosphate <=> Thiamin monophosphate + Diphosphate + CO2 (R10712, EC 2.5.1.3). Catalysed by thiamine-phosphate pyrophosphorylase: thiE (OJ965_19765).
Step 9: Thiamin monophosphate => Thiamin diphosphate. ATP + Thiamin monophosphate <=> ADP + Thiamin diphosphate (R00617, EC 2.7.4.16). Catalysed by thiamine-monophosphate kinase: thiL (OJ965_16540).

Reaction sequence 19 (genes listed for only part of it)
Step 1: Tetrahydrofolate => 5,10-Methylenetetrahydrofolate. 5,10-Methylenetetrahydrofolate + Glycine + H2O <=> Tetrahydrofolate + L-Serine (R00945, EC 2.1.2.1). Catalysed by glycine hydroxymethyltransferase: OJ965_07300.
Step 2: 5,10-Methylenetetrahydrofolate <=> 5,10-Methenyltetrahydrofolate. 5,10-Methylenetetrahydrofolate + NADP+ <=> 5,10-Methenyltetrahydrofolate + NADPH (R01220, EC 1.5.1.5). Catalysed by methylenetetrahydrofolate dehydrogenase (NADP+) / methenyltetrahydrofolate cyclohydrolase: folD (OJ965_16110).
Step 3: 5,10-Methenyltetrahydrofolate <=> 10-Formyltetrahydrofolate. 5,10-Methenyltetrahydrofolate + H2O <=> 10-Formyltetrahydrofolate + H+ (R01655, EC 3.5.4.9). Catalysed by methylenetetrahydrofolate dehydrogenase (NADP+) / methenyltetrahydrofolate cyclohydrolase: folD.
Step 4: 10-Formyltetrahydrofolate => Tetrahydrofolate. Reaction R00943.

Further reactions
- 1,4-Dihydroxy-2-naphthoyl-CoA => 1,4-Dihydroxy-2-naphthoate. 1,4-Dihydroxy-2-naphthoyl-CoA + H2O <=> 1,4-Dihydroxy-2-naphthoate + CoA (R07262, EC 3.1.2.28). Catalysed by 1,4-dihydroxy-2-naphthoyl-CoA hydrolase: OJ965_18870.
- Demethylmenaquinol => Menaquinol. Demethylmenaquinol + S-Adenosyl-L-methionine <=> Menaquinol + S-Adenosyl-L-homocysteine (R09736, EC 2.1.1.163). Catalysed by demethylmenaquinone methyltransferase / 2-methoxy-6-polyprenyl-1,4-benzoquinol methylase: ubiE.
- Cob(II)yrinate a,c diamide => Adenosyl cobyrinate a,c diamide. 2 ATP + 2 Cob(II)yrinate a,c diamide + [Reduced NADPH---hemoprotein reductase] <=> 2 Triphosphate + 2 Adenosyl cobyrinate a,c diamide + [Oxidized NADPH---hemoprotein reductase] (R12184, EC 2.5.1.17). Catalysed by cob(I)alamin adenosyltransferase: cobO (OJ965_11085).
- Coproporphyrin III => Fe-coproporphyrin III. Fe-coproporphyrin III + 2 H+ <=> Coproporphyrin III + Fe2+ (R11329, EC 4.99.1.9). Catalysed by protoporphyrin/coproporphyrin ferrochelatase: hemH.
- D-Fructose 6-phosphate => D-Mannose 6-phosphate. D-Mannose 6-phosphate <=> D-Fructose 6-phosphate (R00772, EC 5.3.1.8). Catalysed by mannose-6-phosphate isomerase: manA (OJ965_12200).
- D-Glucose 1-phosphate => UDP-glucose. UTP + D-Glucose 1-phosphate <=> Diphosphate + UDP-glucose (R00289, EC 2.7.7.9). Catalysed by UTP--glucose-1-phosphate uridylyltransferase: galF (OJ965_09080), galU (OJ965_10905).
- UDP-glucose => UDP-glucuronate. UDP-glucose + H2O + 2 NAD+ <=> UDP-glucuronate + 2 NADH + 2 H+ (R00286, EC 1.1.1.22). Catalysed by UDPglucose 6-dehydrogenase: OJ965_10910.
- L-Gulonate => L-Gulono-1,4-lactone. L-Gulono-1,4-lactone + H2O <=> L-Gulonate (R02933, EC 3.1.1.17). Catalysed by gluconolactonase: OJ965_03655.
- (2R)-O-Phospho-3-sulfolactate => (2R)-3-Sulfolactate. (2R)-O-Phospho-3-sulfolactate + H2O <=> (2R)-3-Sulfolactate + Orthophosphate (R05789, EC 3.1.3.71). Catalysed by 2-phosphosulfolactate phosphatase: OJ965_21205.
- 3-Aminopropanal => beta-Alanine. 3-Aminopropanal + NAD+ + H2O <=> beta-Alanine + NADH + H+ (R00904, EC 1.2.1.3). Catalysed by aldehyde dehydrogenase (NAD+): OJ965_09455.
- 8-Amino-7-(carboxyamino)nonanoate => Dethiobiotin. 8-Amino-7-(carboxyamino)nonanoate + ATP <=> Dethiobiotin + ADP + Orthophosphate (R12934, EC 6.3.3.3). Catalysed by dethiobiotin synthetase: bioD.
- Chorismate => 4-Amino-4-deoxychorismate. Chorismate + L-Glutamine <=> 4-Amino-4-deoxychorismate + L-Glutamate (R01716, EC 2.6.1.85). Catalysed by para-aminobenzoate synthetase component II: OJ965_04495; para-aminobenzoate synthetase component I: pabB (OJ965_10670).
- 4-Amino-4-deoxychorismate => 4-Aminobenzoate. 4-Amino-4-deoxychorismate <=> 4-Aminobenzoate + Pyruvate (R05553, EC 4.1.3.38). Catalysed by 4-amino-4-deoxychorismate lyase: pabC (OJ965_13880).
- Phylloquinone => Phylloquinol. Phylloquinone + NADH + H+ <=> Phylloquinol + NAD+ (R03816, EC 1.6.5.2). Catalysed by NAD(P)H dehydrogenase (quinone): OJ965_01800; NAD(P)H dehydrogenase (quinone): wrbA (OJ965_14380); NAD(P)H dehydrogenase (quinone): OJ965_05945.
- Heme => Heme O. Heme + H2O + trans,trans-Farnesyl diphosphate <=> Heme O + Diphosphate (R07411, EC 2.5.1.141). Catalysed by heme o synthase: cyoE (OJ965_16485).
- GTP => 7,8-Dihydroneopterin 3'-triphosphate. GTP + H2O <=> 7,8-Dihydroneopterin 3'-triphosphate + Formate (R00424, EC 3.5.4.16). Catalysed by GTP cyclohydrolase IA: folE.
- 7,8-Dihydroneopterin 3'-triphosphate => 6-Pyruvoyltetrahydropterin. 7,8-Dihydroneopterin 3'-triphosphate <=> 6-Pyruvoyltetrahydropterin + Triphosphate (R04286, EC 4.2.3.12). Catalysed by 6-pyruvoyltetrahydropterin/6-carboxytetrahydropterin synthase: queD (OJ965_06575).
- 4-Methyl-5-(2-phosphooxyethyl)thiazole + 4-Amino-5-hydroxymethyl-2-methylpyrimidine diphosphate => Thiamin monophosphate. 4-Amino-5-hydroxymethyl-2-methylpyrimidine diphosphate + 4-Methyl-5-(2-phosphooxyethyl)thiazole <=> Diphosphate + Thiamin monophosphate (R03223, EC 2.5.1.3). Catalysed by thiamine-phosphate pyrophosphorylase: thiE.
- Menaquinone => Menaquinol. Menaquinone + H+ + NADH <=> Menaquinol + NAD+ (R02964, EC 1.6.5.2). Catalysed by NAD(P)H dehydrogenase (quinone): OJ965_01800; NAD(P)H dehydrogenase (quinone): wrbA; NAD(P)H dehydrogenase (quinone): OJ965_05945.
- NAD+ => NADP+. ATP + NAD+ <=> ADP + NADP+ (R00104, EC 2.7.1.23). Catalysed by NAD+ kinase: nadK (OJ965_07155).
- Dihydrofolate <=> Folate. Dihydrofolate + NAD+ <=> Folate + NADH + H+ (R02235, EC 1.5.1.3). Catalysed by dihydrofolate reductase: folA.
- Folate => Tetrahydrofolate. Tetrahydrofolate + 2 NAD+ <=> Folate + 2 NADH + 2 H+ (R00937, EC 1.5.1.3). Catalysed by dihydrofolate reductase: folA.
- Tetrahydrofolate <=> THF-L-glutamate. ATP + Tetrahydrofolate + L-Glutamate <=> ADP + Orthophosphate + THF-L-glutamate (R00942, EC 6.3.2.17). Catalysed by dihydrofolate synthase / folylpolyglutamate synthase: folC.
- Folate => Tetrahydrofolate. Tetrahydrofolate + 2 NADP+ <=> Folate + 2 NADPH + 2 H+ (R00940, EC 1.5.1.3). Catalysed by dihydrofolate reductase: folA.
- Dihydrofolate <=> Folate. Dihydrofolate + NADP+ <=> Folate + NADPH + H+ (R02236, EC 1.5.1.3). Catalysed by dihydrofolate reductase: folA.
- UDP-glucuronate <=> UDP-D-galacturonate (R01385, EC 5.1.3.6). Catalysed by UDP-glucuronate 4-epimerase: OJ965_10915.
- Thiamine => 5-(2-Hydroxyethyl)-4-methylthiazole + 4-Amino-5-hydroxymethyl-2-methylpyrimidine. Thiamine + H2O <=> 4-Amino-5-hydroxymethyl-2-methylpyrimidine + 5-(2-Hydroxyethyl)-4-methylthiazole + H+ (R02133, EC 3.5.99.2). Catalysed by thiaminase (transcriptional activator TenA): tenA (OJ965_00675).
- 4-Amino-5-hydroxymethyl-2-methylpyrimidine => 4-Amino-2-methyl-5-(phosphooxymethyl)pyrimidine. ATP + 4-Amino-5-hydroxymethyl-2-methylpyrimidine <=> ADP + 4-Amino-2-methyl-5-(phosphooxymethyl)pyrimidine (R03471, EC 2.7.1.49). Catalysed by hydroxymethylpyrimidine/phosphomethylpyrimidine kinase: thiD.
- 5-(2-Hydroxyethyl)-4-methylthiazole => 4-Methyl-5-(2-phosphooxyethyl)thiazole. ATP + 5-(2-Hydroxyethyl)-4-methylthiazole <=> ADP + 4-Methyl-5-(2-phosphooxyethyl)thiazole (R04448, EC 2.7.1.50). Catalysed by hydroxyethylthiazole kinase: thiM (OJ965_08890).
- Enzyme N6-(dihydrolipoyl)lysine <=> Enzyme N6-(lipoyl)lysine. Enzyme N6-(dihydrolipoyl)lysine + NAD+ <=> Enzyme N6-(lipoyl)lysine + NADH + H+ (R07618, EC 1.8.1.4). Catalysed by dihydrolipoyl dehydrogenase: lpdA (OJ965_17585).
- Pyridoxal <=> Pyridoxal phosphate. ATP + Pyridoxal <=> ADP + Pyridoxal phosphate (R00174, EC 2.7.1.35). Catalysed by pyridoxine kinase: pdxY (OJ965_12340).
- L-Methionine => S-Adenosyl-L-methionine. Orthophosphate + Diphosphate + S-Adenosyl-L-methionine <=> ATP + L-Methionine + H2O (R00177, EC 2.5.1.6). Catalysed by S-adenosylmethionine synthetase: metK (OJ965_06110).
- Nicotinamide => Nicotinate. Nicotinamide + H2O <=> Nicotinate + Ammonia (R01268, EC 3.5.1.19). Catalysed by nicotinamidase/pyrazinamidase: pncA (OJ965_10835).
- Nicotinate => Nicotinate D-ribonucleotide. Nicotinate D-ribonucleotide + Diphosphate + ADP + Orthophosphate <=> Nicotinate + 5-Phospho-alpha-D-ribose 1-diphosphate + ATP + H2O + H+ (R01724, EC 6.3.4.21). Catalysed by nicotinate phosphoribosyltransferase: pncB (OJ965_14580).
- Cob(I)alamin => Cobamide coenzyme. ATP + Cob(I)alamin <=> Triphosphate + Cobamide coenzyme (R01492, EC 2.5.1.17). Catalysed by cob(I)alamin adenosyltransferase: cobO.
- Pyridoxine <=> Pyridoxine phosphate. ATP + Pyridoxine <=> ADP + Pyridoxine phosphate (R01909, EC 2.7.1.35). Catalysed by pyridoxine kinase: pdxY.
- L-Cysteine => [Enzyme]-S-sulfanylcysteine. [Enzyme]-cysteine + L-Cysteine <=> [Enzyme]-S-sulfanylcysteine + L-Alanine (R07460, EC 2.8.1.7). Catalysed by cysteine desulfurase: OJ965_07345.
- 7,8-Dihydrobiopterin => Tetrahydrobiopterin. Tetrahydrobiopterin + NADP+ <=> 7,8-Dihydrobiopterin + NADPH + H+ (R11765, EC 1.5.1.3). Catalysed by dihydrofolate reductase: folA.
- THF-polyglutamate <=> THF-polyglutamate. ATP + THF-polyglutamate(n) + L-Glutamate <=> ADP + Orthophosphate + THF-polyglutamate(n+1) (R04241, EC 6.3.2.17). Catalysed by dihydrofolate synthase / folylpolyglutamate synthase: folC.

This pathway is Biosynthesis of cofactors - Pantoea anthophila.
KEGG pathway pano01240

Modules complete in this genome
- Riboflavin biosynthesis, plants and bacteria, GTP => riboflavin/FMN/FAD (M00125)
- Tetrahydrofolate biosynthesis, GTP => THF (M00126)
- Adenine ribonucleotide biosynthesis, IMP => ADP,ATP (M00049)
- De novo pyrimidine biosynthesis, glutamine (+ PRPP) => UMP (M00051)
- Pyrimidine ribonucleotide biosynthesis, UMP => UDP/UTP,CDP/CTP (M00052)
- NAD biosynthesis, aspartate => quinolinate => NAD (M00115)
- Ubiquinone biosynthesis, prokaryotes, chorismate (+ polyprenyl-PP) => ubiquinol (M00117)
- Glutathione biosynthesis, glutamate => glutathione (M00118)
- Pantothenate biosynthesis, valine/L-aspartate => pantothenate (M00119)
- Coenzyme A biosynthesis, pantothenate => CoA (M00120)
- Heme biosynthesis, plants and bacteria, glutamate => heme (M00121)
- Biotin biosynthesis, pimeloyl-ACP/CoA => biotin (M00123)
- Pyridoxal phosphate biosynthesis, erythrose-4P => pyridoxal-P (M00124)
- Pimeloyl-ACP biosynthesis, BioC-BioH pathway, malonyl-ACP => pimeloyl-ACP (M00572)
- Siroheme biosynthesis, glutamyl-tRNA => siroheme (M00846)
- Lipoic acid biosynthesis, plants and bacteria, octanoyl-ACP => dihydrolipoyl-E2/H (M00881)
- Molybdenum cofactor biosynthesis, GTP => molybdenum cofactor (M00880)
